One subsystem of Lactobacillus parabuchneri strain FAM23168 (Tjmoutinho/Lactobacillus), a genome-scale metabolic model of Lentilactobacillus parabuchneri: 3 reactions and 2 genes.
The model file names no subsystems; reactions are grouped by the subsystem or pathway that their identifiers have in BiGG, VMH, KEGG or MetaCyc, so a group may be only a fragment of its pathway.

1. (R,R)-Butane-2,3-diol:NAD+ oxidoreductase, EC 1.1.1.4
   NAD + BDOH <-> NADH + H+ + ACTN  (cytosol)
   Genes: 152331_._22_._peg_._437

2. (R)-Acetoin racemase, EC 5.1.2.4
   ACTN <-> (S)-Acetoin  (cytosol)
   Genes: 152331_._22_._peg_._2029

3. Acetoin:NAD+ oxidoreductase, EC 1.1.1.-, 1.1.1.304, 1.1.1.5
   NAD + ACTN <-> NADH + H+ + DTYL  (cytosol)
   Genes: 152331_._22_._peg_._437

Genes: 152331_._22_._peg_._437, 152331_._22_._peg_._2029

Subsystem: Butanoate metabolism